One subsystem of PPU_AU1 (Devlin-Moyer/macaw), a genome-scale metabolic model of Pseudomonas putida KT2440: 5 reactions and 6 genes.
The model file names no subsystems; reactions are grouped by the subsystem or pathway that their identifiers have in BiGG, VMH, KEGG or MetaCyc, so a group may be only a fragment of its pathway.

1. D-lactate dehydrogenase, EC 1.1.1.28
   NAD+ + D-Lactate <=> Pyruvate + H+ + NADH  (cytoplasm)
   Genes: PP_1649

2. Alcohol dehydrogenase  reverse rxn  acetaldehyde   ethanol, EC 1.1.1.1, 1.1.1.71
   H+ + NADH + Acetaldehyde => Ethanol + NAD+  (cytoplasm)
   Genes: PP_3839

3. Acetyl-CoA synthetase, EC 6.2.1.1
   Acetate + ATP + CoA <=> Acetyl-CoA + Diphosphate + AMP  (cytoplasm)
   Genes: PP_4702 or PP_4487

4. Phosphotransacetylase, EC 2.3.1.8
   Acetyl-CoA + Phosphate <=> Acetyl phosphate + CoA  (cytoplasm)
   Genes: PP_0774

5. Oxaloacetate decarboxylase, EC 1.1.1.38, 1.1.1.40, 4.1.1.3
   H+ + Oxaloacetate => Pyruvate + CO2  (cytoplasm)
   Genes: PP_5346

Genes: PP_1649, PP_3839, PP_0774, PP_4702, PP_4487, PP_5346

Subsystem: Pyruvate metabolism